SRR9222150.asm1 (Gibbons-Lab/2021_microbiome_course_data): Galactose metabolism
Organism: an organism or community that the file does not name
6 reactions and 6 genes.
The model file names no subsystems; reactions are grouped by the subsystem or pathway that their identifiers have in BiGG, VMH, KEGG or MetaCyc, so a group may be only a fragment of its pathway.

- D-Galactose 6-phosphate ⇌ D-Tagatose 6-phosphate in the cytosol. Galactose-6-phosphate isomerase, encoded by k141_132_78. MetaNetX MNXR99928.
- CTP + D-Tagatose 6-phosphate → CDP + H+ + D-Tagatose 1,6-biphosphate in the cytosol. CT6PT, encoded by k141_231_104.
- ITP + D-Tagatose 6-phosphate → H+ + IDP + D-Tagatose 1,6-biphosphate in the cytosol. IT6PT, encoded by k141_132_65.
- D-Tagatose 6-phosphate + UTP → H+ + D-Tagatose 1,6-biphosphate + UDP in the cytosol. UT6PT, encoded by k141_231_104.
- Beta D-Galactose → D-Galactose in the cytosol. Aldose 1-epimerase (galactose) (EC 5.1.3.3), encoded by k141_132_73 or k141_136_83. Rhea 28675, 28676; MetaNetX MNXR99987.
- H2O + Raffinose → D-Galactose + Sucrose in the cytosol. Raffinose galactohydrolase (EC 3.2.1.22), encoded by k141_70_103. KEGG R01103, R06070; MetaNetX MNXR103419.